One subsystem of Path2Models BMID000000140256, a genome-scale metabolic model of Streptococcus agalactiae serotype Ia (strain ATCC 27591 / A909 / CDC SS700): 2 reactions and 2 genes.
The model assigns no subsystems; reactions are grouped by the KEGG pathway of their KEGG reaction, so a group may be only a fragment of its pathway. Arrows are two-way because the pipeline did not curate directions.

reaction | equation | compartment | EC | gene rule | PMID
trans-3-Chloro-2-propene-1-ol:NAD+ oxidoreductase | H(+) + NADH(2-) + trans-3-Chloroallyl aldehyde <-> 3-chloroprop-2-en-1-ol + NAD(+) | intracellular | 1.1.1.1 | SAK_0086 or SAK_0087 | -
cis-3-chloro-2-propene-1-ol:NAD+ oxidoreductase | H(+) + NADH(2-) + cis-3-Chloroallyl aldehyde <-> cis-3-chloroprop-2-en-1-ol + NAD(+) | intracellular | 1.1.1.1 | SAK_0086 or SAK_0087 | -

Subsystem: Chloroalkane and chloroalkene degradation